One subsystem of Path2Models BMID000000141521, a genome-scale metabolic model of Bacillus subtilis subsp. spizizenii (strain TU-B-10): 12 reactions and 11 genes.
The model assigns no subsystems; reactions are grouped by the KEGG pathway of their KEGG reaction, so a group may be only a fragment of its pathway. Arrows are two-way because the pipeline did not curate directions.

- H(+) + 3-phospho-D-glycerate + ADP <=> D-glycerate + ATP in the intracellular. ATP:(R)-glycerate 3-phosphotransferase (EC 2.7.1.31), encoded by GYO_RS42535. KEGG R01514.
- H2O + a triacylglycerol <=> H(+) + 1,2-diacyl-sn-glycerol + fatty acid anion in the intracellular. triacylglycerol acylhydrolase (EC 3.1.1.3, 3.1.1.34, 3.1.1.79), encoded by estA or estB. KEGG R01369, R02250.
- H(+) + UDP + 3-D-Glucosyl-1,2-diacylglycerol <=> UDP-D-glucose(2-) + 1,2-diacyl-sn-glycerol in the intracellular. UDPglucose:1,2-diacylglycerol 3-D-glucosyltransferase (EC 2.4.1.157), encoded by GYO_RS33105. KEGG R02689.
- H2O + 1,2-diacyl-sn-glycerol <=> H(+) + a monoacylglycerol + fatty acid anion in the intracellular. 1,2-diacyl-sn-glycerol acylhydrolase (EC 3.1.1.-, 3.1.1.3, 3.1.1.79), encoded by estA or estB. KEGG R02687, R05209.
- H(+) + a 1,2-diacylglycerol-3-phosphate + ADP <=> ATP + 1,2-diacyl-sn-glycerol in the intracellular. ATP:1,2-diacylglycerol 3-phosphotransferase (EC 2.7.1.107), encoded by GYO_RS34920. KEGG R02240.
- 1,2-diacyl-sn-glycerol + phosphate <=> a 1,2-diacylglycerol-3-phosphate + H2O in the intracellular. 1,2-diacyl-sn-glycerol 3-phosphate phosphohydrolase (EC 3.1.3.4, 3.1.3.81), encoded by GYO_RS34920. KEGG R02239.
- a 1,2-diacylglycerol-3-phosphate + CoA <=> 1-acyl-sn-glycerol 3-phosphate + acyl-CoA in the intracellular. acyl-CoA:1-acyl-sn-glycerol-3-phosphate 2-O-acyltransferase (EC 2.3.1.51), encoded by GYO_RS27600. KEGG R02241.
- CoA + 1-acyl-sn-glycerol 3-phosphate <=> acyl-CoA + sn-glycerol 3-phosphate(2-) in the intracellular. acyl-CoA:sn-glycerol-3-phosphate 1-O-acyltransferase (EC 2.3.1.15), encoded by plsX or plsY. KEGG R00851.
- CoA + a triacylglycerol <=> acyl-CoA + 1,2-diacyl-sn-glycerol in the intracellular. acyl-CoA:1,2-diacyl-sn-glycerol O-acyltransferase (EC 2.3.1.20), encoded by estA or estB. KEGG R02251.
- H(+) + sn-glycerol 3-phosphate(2-) + ADP <=> ATP + alditol in the intracellular. ATP:glycerol 3-phosphotransferase (EC 2.7.1.30), encoded by glpK. KEGG R00847.
- H2O + sn-glycerol 3-phosphate(2-) <=> alditol + phosphate in the intracellular. sn-glycerol-3-phosphate phosphohydrolase (EC 3.1.3.21), encoded by glpK. KEGG R00841.
- 3-[alpha-D-galactosyl-(1->6)-beta-D-galactosyl]-1,2-diacyl-sn-glycerol + H2O <=> D-galactopyranose + 1,2-diacyl-3-beta-D-galactosyl-sn-glycerol in the intracellular. Digalactosyl-diacylglycerol galactohydrolase (EC 3.2.1.22), encoded by lplD or melA. KEGG R04470.

Subsystem: Glycerolipid metabolism